# Conversion of Succinate to Propanoate (SMP0348432, PW354201)

Organism: Escherichia coli O111:H- str. 11128
Category: Metabolite Pathway / Metabolic
Propagated by homology from SMP0002070

## Summary
The enzymes involved in the decarboxylation of succinate to propionate are encoded in the Escherichia coli operon. A CoA transferase reaction is catalyzed by YgfH with succinyl CoA and propionyl CoA donating and succinate and propionate accepting. Sbm, sleeping beauty mutase or methylmalonyl-CoA mutase, is an apoenzyme that is activated by binding of adenosylcobalamin. Sbm catalyzes the methylmalonyl CoA mutase reaction. The metabolic function if this pathway is still unknown.

## References
PMID 1355087, PMID 18950999, PMID 9278503, PMID 16738553, PMID 10769117